Glycine, serine and threonine metabolism in Hominimerdicola alba
Subsystem of . (ModelSEED/MicrobiomeNotebooks), a genome-scale metabolic model of Hominimerdicola alba. It holds 19 reactions and 36 genes.
The model file names no subsystems; reactions are grouped by the subsystem or pathway that their identifiers have in BiGG, VMH, KEGG or MetaCyc, so a group may be only a fragment of its pathway.

1. ATP:L-aspartate 4-phosphotransferase, EC 2.7.2.4
   ATP + L-Aspartate <=> ADP + 4-Phospho-L-aspartate  (cytosol)
   Genes: OOIBGL_12785

2. L-Aspartate-4-semialdehyde:NADP+ oxidoreductase (phosphorylating), EC 1.2.1.11
   NADPH + H+ + 4-Phospho-L-aspartate => NADP + Phosphate + L-Aspartate4-semialdehyde  (cytosol)
   Genes: OOIBGL_09340

3. L-Homoserine:NAD+ oxidoreductase, EC 1.1.1.3
   NAD + L-Homoserine <=> NADH + H+ + L-Aspartate4-semialdehyde  (cytosol)
   Genes: OOIBGL_17750

4. L-Homoserine:NADP+ oxidoreductase, EC 1.1.1.3
   NADP + L-Homoserine <=> NADPH + H+ + L-Aspartate4-semialdehyde  (cytosol)
   Genes: OOIBGL_17750

5. ATP:(R)-glycerate 3-phosphotransferase, EC 2.7.1.31
   ATP + Glycerate => ADP + H+ + 3-Phosphoglycerate  (cytosol)
   Genes: OOIBGL_00585 or OOIBGL_00750 or OOIBGL_10270 or OOIBGL_10505 or OOIBGL_10740 or OOIBGL_10800 or OOIBGL_10820 or OOIBGL_10825 or OOIBGL_10855 or OOIBGL_11635 or OOIBGL_11655 or OOIBGL_11720 or OOIBGL_11845 or OOIBGL_11870 or OOIBGL_14065 or OOIBGL_14830

6. 3-Phospho-D-glycerate:NAD+ 2-oxidoreductase, EC 1.1.1.95
   NAD + 3-Phosphoglycerate <=> NADH + H+ + 3-Phosphonooxypyruvate  (cytosol)
   Genes: OOIBGL_06495 or OOIBGL_14765

7. 3-Phosphoserine:2-oxoglutarate aminotransferase, EC 2.6.1.52
   2-Oxoglutarate + phosphoserine <=> L-Glutamate + 3-Phosphonooxypyruvate  (cytosol)
   Genes: OOIBGL_06485

8. ATP:L-homoserine O-phosphotransferase, EC 2.7.1.39
   ATP + L-Homoserine => ADP + H+ + O-Phospho-L-homoserine  (cytosol)
   Genes: OOIBGL_00150 or OOIBGL_11085

9. O-phospho-L-homoserine phosphate-lyase (adding water;L-threonine-forming), EC 4.2.3.1, 4.2.99.2
   H2O + O-Phospho-L-homoserine => Phosphate + L-Threonine  (cytosol)
   Genes: OOIBGL_12595

10. L-threonine ammonia-lyase (2-oxobutanoate-forming), EC 4.3.1.19
   L-Threonine => NH3 + 2-Oxobutyrate  (cytosol)
   Genes: OOIBGL_16005

11. O-phospho-L-serine phosphohydrolase, EC 3.1.3.3
   H2O + phosphoserine => Phosphate + L-Serine  (cytosol)
   Genes: OOIBGL_11085

12. L-serine ammonia-lyase, EC 4.2.1.13, 4.3.1.17, 4.3.1.19
   L-Serine => NH3 + Pyruvate  (cytosol)
   Genes: OOIBGL_16005

13. 5,10-Methylenetetrahydrofolate:glycine hydroxymethyltransferase, EC 2.1.2.1
   H2O + Glycine + 5-10-Methylenetetrahydrofolate <=> L-Serine + Tetrahydrofolate  (cytosol)
   Genes: OOIBGL_11215

14. L-Serine:glyoxylate aminotransferase, EC 2.6.1.45
   Glyoxalate + L-Serine <=> Glycine + Hydroxypyruvate  (cytosol)
   Genes: OOIBGL_04215

15. D-Glycerate:NAD+ 2-oxidoreductase, EC 1.1.1.26, 1.1.1.29, 1.1.1.81
   NAD + Glycerate <=> NADH + H+ + Hydroxypyruvate  (cytosol)
   Genes: OOIBGL_14765

16. L-serine hydro-lyase [adding 1-C-(indol-3-yl)glycerol 3-phosphate; L-tryptophan and glyceraldehyde-3-phosphate-forming], EC 4.2.1.20
   L-Serine + Indoleglycerol phosphate => H2O + L-Tryptophan + Glyceraldehyde3-phosphate  (cytosol)
   Genes: OOIBGL_12365 and OOIBGL_12370

17. L-serine hydro-lyase (adding homocysteine; L-cystathionine-forming), EC 4.2.1.22
   L-Serine + Homocysteine <=> H2O + (2R)-2-azaniumyl-4-{[(2R)-2-azaniumyl-2-carboxylatoethyl]sulfanyl}butanoate  (cytosol)
   Genes: OOIBGL_01085

18. L-cystathionine cysteine-lyase (deaminating; 2-oxobutanoate-forming), EC 4.4.1.1
   H2O + Cystathionine => NH3 + L-Cysteine + 2-Oxobutyrate  (cytosol)
   Genes: OOIBGL_01080 or OOIBGL_03770

19. choline dehydrogenase, EC 1.1.1.1
   NAD + Choline <=> NADH + H+ + Betaine aldehyde  (cytosol)
   Genes: OOIBGL_04775 or OOIBGL_16420 or OOIBGL_16445

Genes: OOIBGL_16005, OOIBGL_12785, OOIBGL_00585, OOIBGL_00750, OOIBGL_10270, OOIBGL_10505, OOIBGL_10740, OOIBGL_10800, OOIBGL_10820, OOIBGL_10825, OOIBGL_10855, OOIBGL_11635, OOIBGL_11655, OOIBGL_11720, OOIBGL_11845, OOIBGL_11870, OOIBGL_14065, OOIBGL_14830, OOIBGL_11215, OOIBGL_17750, OOIBGL_09340, OOIBGL_04215, OOIBGL_00150, OOIBGL_11085, OOIBGL_12595, OOIBGL_06495, OOIBGL_14765, OOIBGL_01080, OOIBGL_03770, OOIBGL_04775, OOIBGL_16420, OOIBGL_16445, OOIBGL_12365, OOIBGL_12370, OOIBGL_06485, OOIBGL_01085